39777.0 (lanl/friendlyNets): Methane metabolism
Organism: Veillonella atypica
4 reactions and 3 genes.
The model file names no subsystems; reactions are grouped by the subsystem or pathway that their identifiers have in BiGG, VMH, KEGG or MetaCyc, so a group may be only a fragment of its pathway.

1. S-(hydroxymethyl)glutathione synthase, EC 4.4.1.22
   Formaldehyde + GSH <=> S-(Hydroxymethyl)glutathione  (cytosol)

2. ATP:D-fructose-6-phosphate 1-phosphotransferase, EC 2.7.1.11
   D-fructose-6-phosphate + ATP => D-fructose-1,6-bisphosphate + ADP + H+  (cytosol)
   Genes: WP_016475673.1

3. D-Fructose-1,6-bisphosphate 1-phosphohydrolase, EC 3.1.3.11
   H2O + D-fructose-1,6-bisphosphate => Phosphate + D-fructose-6-phosphate  (cytosol)
   Genes: WP_156931052.1

4. D-fructose-1,6-bisphosphate D-glyceraldehyde-3-phosphate-lyase (glycerone-phosphate-forming), EC 4.1.2.13
   D-fructose-1,6-bisphosphate <=> Glycerone-phosphate + Glyceraldehyde3-phosphate  (cytosol)
   Genes: WP_005376256.1